# De Novo Triacylglycerol Biosynthesis TG(16:0/14:1(9Z)/18:1(11Z)) (SMP0017771, PW018646)

Organism: Homo sapiens
Category: Metabolite Pathway / Metabolic

## Reactions and transport
1. NADH + Dihydroxyacetone phosphate + Hydrogen Ion => NAD + Glycerol 3-phosphate; catalyst: Glycerol-3-phosphate dehydrogenase [NAD(+)], cytoplasmic (GPD1)
2. Palmityl-CoA + Glycerol 3-phosphate => Coenzyme A + LPA(16:0/0:0); catalyst: Glycerol-3-phosphate acyltransferase 1, mitochondrial (GPAM)
3. Myristoleoyl-CoA + LPA(16:0/0:0) => Coenzyme A + PA(16:0/14:1(9Z)); catalyst: 1-acyl-sn-glycerol-3-phosphate acyltransferase alpha (AGPAT1)
4. Water + PA(16:0/14:1(9Z)) => DG(16:0/14:1(9Z)/0:0) + Phosphate; catalyst: Phosphatidate phosphatase LPIN1 (LPIN1)
5. DG(16:0/14:1(9Z)/0:0) + cis-Vaccenoyl-CoA => Coenzyme A + TG(16:0/14:1(9Z)/18:1(11Z)); catalyst: Diacylglycerol O-acyltransferase 1 (DGAT1)

## Linked pathways
Glycolysis via Dihydroxyacetone phosphate

## Proteins
Glycerol-3-phosphate acyltransferase 1, mitochondrial (GPAM, Q9HCL2); Glycerol-3-phosphate dehydrogenase [NAD(+)], cytoplasmic (GPD1, P21695); 1-acyl-sn-glycerol-3-phosphate acyltransferase alpha (AGPAT1, Q99943); Diacylglycerol O-acyltransferase 1 (DGAT1, O75907); Phosphatidate phosphatase LPIN1 (LPIN1, Q14693)

## Metabolites
Coenzyme A; DG(16:0/14:1(9Z)/0:0); Dihydroxyacetone phosphate; Glycerol 3-phosphate; Hydrogen Ion; LPA(16:0/0:0); Myristoleoyl-CoA; NAD; NADH; PA(16:0/14:1(9Z)); Palmityl-CoA; Phosphate; TG(16:0/14:1(9Z)/18:1(11Z)); Water; cis-Vaccenoyl-CoA

## Description
A triglyceride (TG, triacylglycerol, TAG, or triacylglyceride) is an ester derived from glycerol and three fatty acids. Triglycerides are the main constituents of body fat in humans and other animals, as well as vegetable fat. They are also present in the blood to enable the bidirectional transference of adipose fat and blood glucose from the liver, and are a major component of human skin oils. (Wikipedia) De novo biosynthesis of triglycerides is also known as the phosphatidic acid pathway, and it is mainly associated with the liver and adipose tissue. All membrane-localized enzymes are coloured dark green in the image. First, dihydroxyacetone phosphate (or glycerone phosphate) from glycolysis is used by the cytosolic enzyme glycerol-3-phosphate dehydrogenase [NAD(+)] to synthesize sn-glycerol 3-phosphate. Second, the mitochondrial outer membrane enzyme glycerol-3-phosphate acyltransferase esterifies an acyl-group to the sn-1 position of sn-glycerol 3-phosphate to form 1-acyl-sn-glycerol 3-phosphate (lysophosphatidic acid or LPA). The next three steps are localized to the endoplasmic reticulum membrane. The enzyme 1-acyl-sn-glycerol-3-phosphate acyltransferase converts LPA into phosphatidic acid (1,2-diacyl-sn-glycerol 3-phosphate) by esterifying an acyl-group to the sn-2 position of the glycerol backbone. Next, magnesium-dependent phosphatidate phosphatase catalyzes the conversion of phosphatidic acid into diacylglycerol. Last, the enzyme diacylglycerol O-acyltransferase synthesizes triacylglycerol from diacylglycerol and a fatty acyl-CoA.

## References
PMID 18238778, PMID 21873652, PMID 16214399, PMID 8944226, PMID 24549054, PMID 7772607, PMID 14702039, PMID 17974005